Lactobacillus siliginis strain DSM 22696 (Tjmoutinho/Lactobacillus): Exchange and demand reactions
Organism: Furfurilactobacillus siliginis
97 reactions.

Boundary reactions, extracellular, both ways: L-methionine R-oxide; Pb; Glycine; H+; L-alanylglycine; ala-L-Thr-L; ala-L-glu-L; Salicin; Cd2+; GLUM; D-Fructose; H2O; Cu2+; D-Mannitol; Cys-Gly; GLCN; L-Arginine; Ornithine; Maltose; Glycerol; Gly-Met; Phosphate; L-Methionine; Choline sulfate; Zn2+; Choline; ala-L-asp-L; D-Glucose; Sucrose; Dulcose; Gly-Phe; D-Serine; L-Glutamate; GABA; L-Serine; D-Methionine; N-Acetyl-D-glucosamine; Butyro-betaine; Gly-Cys; Ursin; XAN; Gly-Gln; Allantoin; Sorbitol; D-Alanine; Galactose; Cytosine; Mg; L-Malate; Na+; K+; D-Mannose; Thiamin; L-Lysine; BET; Gly-Tyr; fe3; Mn2+; Co2+; ARSENOBETAINE; L-Methionine S-oxide; 2-Oxoglutarate; Hg2+; Ala-Leu; gly-asp-L; TRHL; HYXN; crotonobetaine; gly-pro-L; Gly-Leu; O2; gly-glu-L; Ala-Gln; Uracil; met-L-ala-L; gly-asn-L; Ala-His; CO2; Menaquinone 7; Cobinamide; L-Tryptophan; Sulfate; meso-2,6-Diaminopimelate; ocdca; Nicotinamide ribonucleotide; Cl-; L-Isoleucine; Folate; PAN; L-Valine; Riboflavin; Heme; Spermidine; 4-Hydroxybenzoate; Putrescine; Ca2+.

Boundary reactions, cytosol, both ways: Biomass.